One subsystem of AGORA2 Enterococcus faecalis B2391, a genome-scale metabolic model of Enterococcus faecalis B2391, version 2.01: 4 reactions and 4 genes.

1. Adenine Phosphoribosyltransferase, EC 2.4.2.7, 2.4.2.8
   Adenine + 5-Phospho-alpha-D-ribose 1-diphosphate -> AMP + Diphosphate  (cytosol)
   Genes: S9U_RS12310

2. Guanine Phosphoribosyltransferase, EC 2.4.2.22, 2.4.2.7, 2.4.2.8
   Guanine + 5-Phospho-alpha-D-ribose 1-diphosphate -> GMP + Diphosphate  (cytosol)
   Genes: S9U_RS05285

3. Hypoxanthine Phosphoribosyltransferase (Hypoxanthine), EC 2.4.2.8
   Hypoxanthine + 5-Phospho-alpha-D-ribose 1-diphosphate -> IMP + Diphosphate  (cytosol)
   Genes: S9U_RS05285

4. uracil phosphoribosyltransferase, EC 2.4.2.9
   5-Phospho-alpha-D-ribose 1-diphosphate + uracil -> Diphosphate + UMP  (cytosol)
   Genes: (S9U_RS12470 or S9U_RS16010) and S9U_RS12470

Genes: S9U_RS12310, S9U_RS05285, S9U_RS12470, S9U_RS16010

Subsystem: Nucleotide salvage pathway